Tricarboxylic acid cycle and glyoxylate/dicarboxylate metabolism in Homo sapiens
Subsystem of blankName (saracardoso/Metabolic_Models), a genome-scale metabolic model of Homo sapiens. It holds 47 reactions and 53 genes.

1. MAR04111, EC 1.1.1.42
   H+ + oxalosuccinate → AKG + CO2  (cytosol)
   Genes: IDH1 or IDH2
   Evidence: PMID 16489927, 9866202 Closed in the default model.

2. MAR04112, EC 1.1.1.42
   H+ + oxalosuccinate → AKG + CO2  (mitochondria)
   Genes: IDH1 or IDH2
   Evidence: PMID 16489927, 9866202 Closed in the default model.

3. MAR04209, EC 1.2.4.2
   AKG + H+ + thiamin-PP → 3-carboxy-1-hydroxypropyl-ThPP + CO2  (mitochondria)
   Genes: OGDH or DHTKD1 or OGDHL
   Evidence: PMID 10676873, 3207422 Closed in the default model.

4. MAR06413, EC 1.2.4.2
   3-carboxy-1-hydroxypropyl-ThPP + lipoamide → S-succinyldihydrolipoamide + thiamin-PP  (mitochondria)
   Genes: OGDH or DHTKD1 or OGDHL
   Evidence: PMID 10676873 Closed in the default model.

5. MAR06414, EC 2.3.1.61
   CoA + S-succinyldihydrolipoamide ⇌ dihydrolipoamide + succinyl-CoA  (mitochondria)
   Genes: DLST
   Evidence: PMID 8076640, 9620315

6. MAR03787, EC 2.8.3.5
   acetoacetate + succinyl-CoA → acetoacetyl-CoA + succinate  (mitochondria)
   Genes: OXCT1 or OXCT2
   Evidence: PMID 8751852 Closed in the default model.

7. MAR04147, EC 6.2.1.4
   CoA + GTP + succinate ⇌ GDP + Pi + succinyl-CoA  (mitochondria)
   Genes: (SUCLG1 and SUCLG2) or (SUCLA2 and SUCLG1)
   Evidence: PMID 2943604, 3422742, 3956747, 9765291

8. MAR04152, EC 6.2.1.5
   ADP + Pi + succinyl-CoA ⇌ ATP + CoA + succinate  (mitochondria)
   Genes: (SUCLG1 and SUCLG2) or (SUCLA2 and SUCLG1)
   Evidence: PMID 2943604, 3956747, 9765291

9. MAR04652, EC 1.3.5.1
   fumarate + ubiquinol ⇌ succinate + ubiquinone  (mitochondria)
   Genes: SDHA and SDHB and SDHC and SDHD
   Evidence: PMID 2843227

10. MAR08743, EC 1.3.5.1
   FADH2 + fumarate ⇌ FAD + succinate  (mitochondria)
   Genes: SDHA and SDHB and SDHC and SDHD

11. MAR05297, EC 1.2.4.2
   AKG + CoA + NAD+ → CO2 + NADH + succinyl-CoA  (mitochondria)
   Genes: DLD and OGDH and DLST
   Evidence: PMID 18004749, 18206986, 3207422

12. MAR06411, EC 1.2.4.2
   AKG + H+ + lipoamide → CO2 + S-succinyldihydrolipoamide  (mitochondria)
   Genes: OGDH or DHTKD1 or OGDHL
   Evidence: PMID 10676873

13. MAR04113, EC 1.1.1.42
   H+ + oxalosuccinate → AKG + CO2  (peroxisome)
   Genes: IDH1 or IDH2
   Evidence: PMID 16489927, 9866202 Closed in the default model.

14. MAR04149, EC 2.3.3.8
   ATP + citrate + CoA → acetyl-CoA + ADP + OAA + Pi  (cytosol)
   Genes: ACLY
   Evidence: PMID 1371749, 7417478

15. MAR04139, EC 1.1.1.37
   H+ + NADH + OAA → malate + NAD+  (cytosol)
   Genes: MDH1 or MDH1B
   Evidence: PMID 6625603, 7305925 Closed in the default model.

16. MAR04408, EC 4.2.1.2
   fumarate + H2O ⇌ malate  (cytosol)
   Genes: FH
   Evidence: PMID 7287666

17. MAR04410, EC 4.2.1.2
   fumarate + H2O ⇌ malate  (mitochondria)
   Genes: FH
   Evidence: PMID 7287666

18. MAR04141, EC 1.1.1.37
   H+ + NADH + OAA ⇌ malate + NAD+  (mitochondria)
   Genes: MDH2
   Evidence: PMID 6625603, 7305925

19. MAR04454, EC 4.2.1.3
   citrate → isocitrate  (cytosol)
   Genes: ACO1 or IREB2
   Evidence: PMID 15263083, 16511074 Closed in the default model.

20. MAR00710, EC 1.1.1.42
   isocitrate + NADP+ → AKG + CO2 + NADPH  (cytosol)
   Genes: IDH1 or IDH2
   Evidence: PMID 10521434, 15173171 Closed in the default model.

21. MAR04458, EC 4.2.1.3
   cis-aconitate + H2O → citrate  (mitochondria)
   Genes: ACO2 or ACO1
   Evidence: PMID 15263083, 16511074 Closed in the default model.

22. MAR04145, EC 2.3.3.1, 2.3.3.3
   citrate + CoA + H+ → acetyl-CoA + H2O + OAA  (mitochondria)
   Genes: CS
   Evidence: PMID 12549038 Closed in the default model.

23. MAR04456, EC 4.2.1.3
   citrate → isocitrate  (mitochondria)
   Genes: ACO2 or ACO1
   Evidence: PMID 15263083, 16511074 Closed in the default model.

24. MAR03957, EC 1.1.1.41
   isocitrate + NAD+ → AKG + CO2 + NADH  (mitochondria)
   Genes: IDH3G or IDH3B or IDH3A Closed in the default model.

25. MAR03958, EC 1.1.1.42
   isocitrate + NADP+ → AKG + CO2 + NADPH  (mitochondria)
   Genes: IDH1 or IDH2 Closed in the default model.

26. MAR05294, EC 4.1.-.-
   citrate → acetate + OAA  (mitochondria)
   Genes: CLYBL
   Evidence: PMID 11741334

27. MAR04465, EC 1.1.1.79, 1.1.1.81
   H+ + hydroxypyruvate + NADPH → glycerate + NADP+  (cytosol)
   Genes: GRHPR
   Evidence: PMID 2689175, 4835376, 8120891, 9463747

28. MAR08781
   ATP + glycerate → 2-phospho-D-glycerate + ADP + H+  (cytosol) Closed in the default model.

29. MAR04585, EC 1.1.1.42
   H+ + NADPH + oxalosuccinate → isocitrate + NADP+  (cytosol)
   Genes: IDH1 or IDH2
   Evidence: PMID 10521434, 16489927, 9866202 Closed in the default model.

30. MAR04586, EC 1.1.1.42
   H+ + NADPH + oxalosuccinate → isocitrate + NADP+  (mitochondria)
   Genes: IDH1 or IDH2
   Evidence: PMID 10521434, 16489927, 9866202 Closed in the default model.

31. MAR04587, EC 1.1.1.42
   H+ + NADPH + oxalosuccinate → isocitrate + NADP+  (peroxisome)
   Genes: IDH1 or IDH2
   Evidence: PMID 10521434, 16489927, 9866202 Closed in the default model.

32. MAR04588, EC 1.1.1.42
   H+ + NADH + oxalosuccinate → isocitrate + NAD+  (mitochondria)
   Genes: IDH1 or IDH2
   Evidence: PMID 10521434, 16489927, 18484410, 9866202 Closed in the default model.

33. MAR04589, EC 4.2.1.3
   cis-aconitate + H2O → isocitrate  (mitochondria)
   Genes: ACO2 or ACO1
   Evidence: PMID 15263083, 16511074 Closed in the default model.

34. MAR07706, EC 1.1.3.15
   glycolate + O2 → glyoxalate + H2O2  (peroxisome)
   Genes: HAO1 or HAO2 Closed in the default model.

35. MAR07704, EC 1.1.3.15
   glyoxalate + H2O + O2 → H+ + H2O2 + oxalate  (peroxisome)
   Genes: HAO1 or HAO2 Closed in the default model.

36. MAR08772, EC 2.7.1.3
   ATP + D-xylulose → ADP + D-xylulose-1-phosphate + H+  (cytosol)
   Genes: KHK Closed in the default model.

37. MAR08773, EC 4.1.2.13
   D-xylulose-1-phosphate → DHAP + glycolaldehyde  (cytosol)
   Genes: ALDOC or ALDOB or ALDOA or LOC112694756 Closed in the default model.

38. MAR08775, EC 1.2.1.4, 1.2.1.5
   glycolaldehyde + H2O + NAD+ → glycolate + 2 H+ + NADH  (cytosol)
   Genes: ALDH3B1 or ALDH3A2 or ALDH3A1 or ALDH3B2 or ALDH9A1 or ALDH7A1 or ALDH1A3 Closed in the default model.

39. MAR08774
   H+ + hydroxypyruvate → CO2 + glycolaldehyde  (cytosol) Closed in the default model.

40. MAR08777
   H+ + hydroxypyruvate → CO2 + glycolaldehyde  (mitochondria) Closed in the default model.

41. MAR08778, EC 1.2.1.3
   glycolaldehyde + H2O + NAD+ → glycolate + 2 H+ + NADH  (mitochondria)
   Genes: ALDH3A2 or ALDH2 or ALDH1B1 or ALDH9A1 or ALDH7A1 Closed in the default model.

42. MAR08779
   glyoxalate + H+ + NADPH → glycolate + NADP+  (mitochondria)
   Genes: GRHPR

43. MAR08780, EC 1.1.1.27
   glyoxalate + H2O + NAD+ → 2 H+ + NADH + oxalate  (cytosol)
   Genes: LDHB or UEVLD or LDHC or LDHAL6A or LDHD or LDHAL6B

44. MAR08782, EC 1.1.1.79, 1.1.1.81
   H+ + hydroxypyruvate + NADH → glycerate + NAD+  (cytosol)
   Genes: GRHPR

45. Hydroxypyruvate Reductase (NADH) (MAR01453), EC 1.1.1.27
   3 H+ + 2 hydroxypyruvate + NADH → NAD+ + 2 (S)-Glycerate  (cytosol)
   Genes: (LDHB and LDHA) or LDHB or LDHA or LDHC or LDHAL6A or LDHD or LDHAL6B
   Evidence: PMID 14635115, 5635456

46. Malate Dehydrogenase, Peroxisomal (MAR08981)
   NAD+ + malate → H+ + NADH + OAA  (peroxisome)
   Evidence: PMID 17173541 Closed in the default model.

47. Citrate Lyase (MAR11421), EC 4.1.3.6
   citrate → acetate + OAA  (cytosol)
   Genes: CLYBL
   Evidence: PMID 11741334